Tyrosine metabolism in Collinsella stercoris (metagenomic species pangenome msp_0999)
Subsystem of Gut microbiome atlas model msp_0999, a genome-scale metabolic model of Collinsella stercoris (metagenomic species pangenome msp_0999). It holds 4 reactions.
The model file names no subsystems; reactions are grouped by the subsystem or pathway that their identifiers have in BiGG, VMH, KEGG or MetaCyc, so a group may be only a fragment of its pathway.

1. L-Tyrosine carboxy-lyase, EC 4.1.1.25, 4.1.1.28
   H+ + L-Tyrosine -> CO2 + Tyramine  (cytosol)

2. 3-Hydroxy-L-tyrosine carboxy-lyase, EC 4.1.1.25, 4.1.1.28
   H+ + L-Dopa -> CO2 + Dopamine  (cytosol)

3. 4-Hydroxyphenylacetate:CoA ligase (AMP-forming), EC 6.2.1.30, 6.2.1.-
   ATP + CoA + H+ + 4-Hydroxyphenylacetate -> PPi + AMP + 4-Hydroxyphenylacetyl-CoA  (cytosol)

4. 3,4-Dihydroxyphenylethyleneglycol:NAD+ oxidoreductase, EC 1.1.1.1
   NADH + H+ + 3,4-Dihydroxymandelaldehyde -> NAD + 3,4-Dihydroxyphenylethyleneglycol  (cytosol)